One subsystem of Prokaryote_Universal (emmamglass/reconstructor), a genome-scale metabolic model of an organism or community that the file does not name: 70 reactions.
The model file names no subsystems; reactions are grouped by the subsystem or pathway that their identifiers have in BiGG, VMH, KEGG or MetaCyc, so a group may be only a fragment of its pathway.

- NADP + CoA + 3-Oxopropanoate <=> NADPH + H+ + Malonyl-CoA in the cytosol. 3-Oxopropanoate:Nadp+ Oxidoreductase (Coa-Malonylating) (EC 1.2.1.-, 1.2.1.18, 1.2.1.75), no gene assigned.
- Pyruvate + Malonyl-CoA <=> Acetyl-CoA + Oxaloacetate in the cytosol. Malonyl-Coa:Pyruvate Carboxytransferase (EC 2.1.3.1), no gene assigned.
- Acetate + Acetoacetyl-CoA <=> Acetyl-CoA + Acetoacetate in the cytosol. Acetoacetyl-CoA:acetate CoA-transferase (EC 2.8.3.-, 2.8.3.8), no gene assigned.
- Pyruvate + D-methylmalonyl-CoA <=> Oxaloacetate + Propionyl-CoA in the cytosol. (S)-2-Methyl-3-oxopropanoyl-CoA:pyruvate carboxyltransferase (EC 2.1.3.1), no gene assigned.
- H2O + Oxaloacetate + Propionyl-CoA => CoA + H+ + 2-Methylcitrate in the cytosol. Propanoyl-Coa:Oxaloacetate C-Propanoyltransferase (Thioester-Hydrolysing, 1-Carboxyethyl-Forming) (EC 2.3.3.5, 4.1.3.31), no gene assigned.
- 2-Methylcitrate <=> H2O + cis-2-Methylaconitate in the cytosol. 2-Hydroxybutane-1,2,3-tricarboxylate hydro-lyase (EC 4.2.1.79), no gene assigned.
- Methylisocitrate <=> H2O + cis-2-Methylaconitate in the cytosol. (2S,3R)-3-Hydroxybutane-1,2,3-tricarboxylate hydro-lyase (EC 4.2.1.99), no gene assigned.
- 2-Methylcitrate <=> H2O + cis-2-Methylaconitate in the cytosol. 2-Hydroxybutane-1,2,3-tricarboxylate hydro-lyase (EC 4.2.1.79), no gene assigned.
- 2-Methylcitrate <=> H2O + cis-2-Methylaconitate in the cytosol. 2-Hydroxybutane-1,2,3-tricarboxylate hydro-lyase (EC 4.2.1.79), no gene assigned.
- 2-Methylcitrate <=> H2O + cis-2-Methylaconitate in the cytosol. 2-Hydroxybutane-1,2,3-tricarboxylate hydro-lyase (EC 4.2.1.79), no gene assigned.
- 2-Methylcitrate <=> H2O + cis-2-Methylaconitate in the cytosol. 2-Hydroxybutane-1,2,3-tricarboxylate hydro-lyase (EC 4.2.1.79), no gene assigned.
- H2O + cis-2-Methylaconitate <=> Methylisocitrate in the cytosol. 2-Methylisocitrate Dehydratase (EC 4.2.1.99), no gene assigned.
- Methylisocitrate <=> Pyruvate + Succinate in the cytosol. (2S,3R)-3-Hydroxybutane-1,2,3-Tricarboxylate Pyruvate-Lyase (Succinate-Forming) (EC 4.1.3.30), no gene assigned.
- Methylisocitrate <=> Pyruvate + Succinate in the cytosol. Methylisocitrate Lyase (EC 4.1.3.30), no gene assigned.
- Methylisocitrate <=> Pyruvate + Succinate in the cytosol. (2S,3R)-3-Hydroxybutane-1,2,3-tricarboxylate pyruvate-lyase (EC 4.1.3.30), no gene assigned.
- Methylisocitrate <=> Pyruvate + Succinate in the cytosol. (2S,3R)-3-Hydroxybutane-1,2,3-tricarboxylate pyruvate-lyase (EC 4.1.3.30), no gene assigned.
- H2O + cis-2-Methylaconitate <=> Methylisocitrate in the cytosol. 2-Methylisocitrate Dehydratase (EC 4.2.1.99), no gene assigned.
- H2O + cis-2-Methylaconitate <=> Methylisocitrate in the cytosol. 2-Methylisocitrate Dehydratase (EC 4.2.1.99), no gene assigned.
- H2O + Oxaloacetate + Propionyl-CoA => CoA + H+ + 2-Methylcitrate in the cytosol. 2-Methylcitrate Synthase (EC 2.3.3.5, 4.1.3.31), no gene assigned.
- H2O + Oxaloacetate + Propionyl-CoA => CoA + H+ + 2-Methylcitrate in the cytosol. Propanoyl-Coa:Oxaloacetate C-Propanoyltransferase (EC 2.3.3.5, 4.1.3.31), no gene assigned.
- H2O + Oxaloacetate + Propionyl-CoA => CoA + H+ + 2-Methylcitrate in the cytosol. Propanoyl-Coa:Oxaloacetate C-Propanoyltransferase (EC 2.3.3.5, 4.1.3.31), no gene assigned.
- H2O + Oxaloacetate + Propionyl-CoA => CoA + H+ + 2-Methylcitrate in the cytosol. Propanoyl-Coa:Oxaloacetate C-Propanoyltransferase (EC 2.3.3.5, 4.1.3.31), no gene assigned.
- ATP + CoA + Propionate <=> ADP + Phosphate + Propionyl-CoA in the cytosol. Propanoate:CoA ligase (ADP-forming) (EC 6.2.1.13), no gene assigned.
- Phosphate + Propionyl-CoA <=> CoA + Propionyl phosphate in the cytosol. Propanoyl-Coa:Phosphate Propanoyltransferase (EC 2.3.1.-, 2.3.1.222, 2.3.1.8), no gene assigned.
- ATP + Propionate <=> ADP + Propionyl phosphate in the cytosol. Atp:Propanoate Phosphotransferase (EC 2.7.2.1, 2.7.2.15), no gene assigned.
- ATP + Propionate <=> ADP + Propionyl phosphate in the cytosol. ATP:propanoate phosphotransferase (EC 2.7.2.1, 2.7.2.15), no gene assigned.
- ATP + Propionate <=> ADP + Propionyl phosphate in the cytosol. ATP:propanoate phosphotransferase (EC 2.7.2.1, 2.7.2.15), no gene assigned.
- Phosphate + Propionyl-CoA <=> CoA + Propionyl phosphate in the cytosol. PTAALT-RXN (EC 2.3.1.-, 2.3.1.222, 2.3.1.8), no gene assigned.
- Phosphate + Propionyl-CoA <=> CoA + Propionyl phosphate in the cytosol. PTAALT-RXN (EC 2.3.1.-, 2.3.1.222, 2.3.1.8), no gene assigned.
- CoA + Propionyladenylate <=> AMP + H+ + Propionyl-CoA in the cytosol. Propionyladenylate:Coa Propionyltransferase (EC 6.2.1.1, 6.2.1.17), no gene assigned.
- Propionate + Lactoyl-CoA <=> Propionyl-CoA + L-Lactate in the cytosol. Lactoyl-Coa:Propanoate Coa-Transferase (EC 2.8.3.-, 2.8.3.1), no gene assigned.
- CoA + 2-Oxobutyrate <=> Formate + Propionyl-CoA in the cytosol. Propanoyl-Coa:Formate C-Propanoyltransferase (EC 2.3.1.-, 2.3.1.54), no gene assigned.
- CoA + 2-Oxobutyrate <=> Formate + Propionyl-CoA in the cytosol. Formate C-Acetyltransferase (EC 2.3.1.-, 2.3.1.54), no gene assigned.
- CoA + 2-Oxobutyrate <=> Formate + Propionyl-CoA in the cytosol. 2-Oxobutanoate formate lyase (EC 2.3.1.-, 2.3.1.54), no gene assigned.
- CoA + 2-Oxobutyrate + 2 Oxidizedferredoxin <=> CO2 + H+ + Propionyl-CoA + 2 Reducedferredoxin in the cytosol. 2-oxobutanoate:ferredoxin 2-oxidoreductase (CoA-propanoylating) (EC 1.2.7.1, 1.2.7.2), no gene assigned.
- AMP + H+ + Propionyl-CoA <=> CoA + Propionyladenylate in the cytosol. Propionyladenylate:Coa Propionyltransferase (EC 6.2.1.1, 6.2.1.17), no gene assigned.
- CoA + Propionyladenylate <=> AMP + H+ + Propionyl-CoA in the cytosol. Propionyladenylate:Coa Propionyltransferase (EC 6.2.1.1, 6.2.1.17), no gene assigned.
- NADPH + 2 H+ + Malonyl-CoA <=> H2O + NADP + 3-Oxopropionyl-CoA in the cytosol. 3-oxopropionyl-CoA:NAD+ oxidoreductase, no gene assigned.
- NADPH + H+ + 3-Oxopropionyl-CoA <=> NADP + 3-Hydroxypropanoyl-CoA in the cytosol. 3-Hydroxypropionyl-Coa:Nadp+ Oxidoreductase (EC 1.1.1.-), no gene assigned.
- H+ + D-methylmalonyl-CoA => CO2 + Propionyl-CoA in the cytosol. (S)-Methylmalonyl-Coa Carboxy-Lyase (Propanoyl-Coa-Forming) (EC 4.1.1.41, 4.1.1.94, 7.2.4.3), no gene assigned.
- H2O + 1-Aminocyclopropane-1-carboxylate <=> NH3 + 2-Oxobutyrate in the cytosol. 1-Aminocyclopropane-1-Carboxylate Aminohydrolase (Isomerizing) (EC 3.5.99.7, 4.1.99.4-), no gene assigned.
- NAD + 2-Hydroxybutyrate <=> NADH + H+ + 2-Oxobutyrate in the cytosol. 2-Hydroxybutyrate:NAD+ oxidoreductase (EC 1.1.1.27), no gene assigned.
- H2O + 1-Aminocyclopropane-1-carboxylate <=> NH3 + 2-Oxobutyrate in the cytosol. 1-Aminocyclopropane-1-carboxylate endolyase (deaminating) (EC 3.5.99.7, 4.1.99.4-), no gene assigned.
- H2O + 1-Aminocyclopropane-1-carboxylate <=> NH3 + 2-Oxobutyrate in the cytosol. 1-Aminocyclopropane-1-Carboxylate Deaminase (EC 3.5.99.7, 4.1.99.4-), no gene assigned.
- H2O + 1-Aminocyclopropane-1-carboxylate <=> NH3 + 2-Oxobutyrate in the cytosol. 1-Aminocyclopropane-1-carboxylate endolyase (deaminating) (EC 3.5.99.7, 4.1.99.4-), no gene assigned.
- H2O + 1-Aminocyclopropane-1-carboxylate <=> NH3 + 2-Oxobutyrate in the cytosol. 1-Aminocyclopropane-1-carboxylate endolyase (deaminating) (EC 3.5.99.7, 4.1.99.4-), no gene assigned.
- Glycerone-phosphate => Phosphate + 2-Oxopropanal in the cytosol. Glycerone-Phosphate Phosphate-Lyase (Methylglyoxal-Forming) (EC 4.2.3.3), no gene assigned.
- NADPH + H+ + 2-Oxopropanal <=> NADP + Acetol in the cytosol. aldose reductase (methylglyoxal) (EC 1.1.1.-), no gene assigned.
- NADPH + H+ + 2-Oxopropanal <=> NADP + Acetol in the cytosol. R02528 (EC 1.1.1.-), no gene assigned.
- NADPH + H+ + 2-Oxopropanal <=> NADP + Acetol in the cytosol. R02528 (EC 1.1.1.-), no gene assigned.
- NADH + H+ + 2-Oxopropanal <=> NAD + Acetol in the cytosol. RXN0-5213 (EC 1.1.1.-), no gene assigned.
- NAD + 1,2-Propanediol <=> NADH + H+ + Acetol in the cytosol. propane-1,2-diol:NAD+ 2-oxidoreductase, no gene assigned.
- NAD + L-Lactaldehyde <=> NADH + H+ + 2-Oxopropanal in the cytosol. Lactaldehyde:NAD+ 1-oxidoreductase (EC 1.1.1.21), no gene assigned.
- ATP + Propionate => PPi + Propionyladenylate in the cytosol. Atp:Propanoate Adenylyltransferase (EC 6.2.1.1, 6.2.1.17), no gene assigned.
- NAD + 1,2-Propanediol <=> NADH + H+ + L-Lactaldehyde in the cytosol. Propane-1,2-diol:NAD+ oxidoreductase (EC 1.1.1.77), no gene assigned.
- 1,2-Propanediol => H2O + Propanal in the cytosol. Propane-1,2-diol hydro-lyase (EC 4.2.1.28), no gene assigned.
- NADH + H+ + Propanal <=> NAD + Optal in the cytosol. Propane-1,3-diol:NAD+ 1-oxidoreductase (EC 1.1.1.1, 1.1.1.202), no gene assigned.
- H2O + D-methylmalonyl-CoA => CoA + H+ + Methylmalonate in the cytosol. (S)-Methylmalonyl-CoA hydrolase (EC 3.1.2.17), no gene assigned.
- Lactoyl-CoA <=> H2O + Acrylyl-CoA in the cytosol. Lactoyl-CoA hydro-lyase (EC 4.2.1.54), no gene assigned.
- NAD + CoA + 3-Oxo-2-methylpropanoate <=> NADH + H+ + L-methylmalonyl-CoA in the cytosol. 3-Oxopropanoate:Nad+ Oxidoreductase (Decarboxylating, Coa-Acetylating) (EC 1.2.1.18), no gene assigned.
- NAD + CoA + (2S)-2-methyl-3-oxopropanoate <=> NADH + H+ + L-methylmalonyl-CoA in the cytosol. 3-Oxopropanoate:Nad+ Oxidoreductase (Decarboxylating, Coa-Acetylating), no gene assigned.
- (R)-1,2-Propanediol => H2O + Propanal in the cytosol. propane-1,2-diol hydro-lyase (EC 4.2.1.28), no gene assigned.
- (2S)-propane-1,2-diol => H2O + Propanal in the cytosol. Propane-1,2-Diol Hydro-Lyase (EC 4.2.1.28), no gene assigned.
- ATP + Propionate => PPi + Propionyladenylate in the cytosol. ATP:propanoate adenyltransferase (EC 6.2.1.1, 6.2.1.17), no gene assigned.
- ATP + Propionate => PPi + Propionyladenylate in the cytosol. ATP:propanoate adenyltransferase (EC 6.2.1.1, 6.2.1.17), no gene assigned.
- NADH + O2 + H+ + CH3-CH2-CH3 => H2O + NAD + 2-Propanol in the cytosol. propane,NADH:oxygen oxidoreductase (EC 1.14.13.227), no gene assigned.
- NADPH + H+ + Acetone <=> NADP + 2-Propanol in the cytosol. Propan-2-ol:NADP+ oxidoreductase (EC 1.1.1.80), no gene assigned.
- NAD + 2-Propanol <=> NADH + H+ + Acetone in the cytosol. propan-2-ol:NAD+ oxidoreductase (EC 1.1.1.M22), no gene assigned.
- NADPH + O2 + H+ + Acetone => H2O + NADP + Devoton in the cytosol. acetone,NADPH:oxygen oxidoreductase (EC 1.14.13.226), no gene assigned.
- H2O + Devoton <=> Acetate + H+ + Methanol in the cytosol. methyl-acetate acetylhydrolase (EC 3.1.1.M3), no gene assigned.

Subsystem: Propanoate metabolism